Purine catabolism in Klebsiella quasipneumoniae 700603
Subsystem of AGORA2 Klebsiella quasipneumoniae 700603, a genome-scale metabolic model of Klebsiella quasipneumoniae 700603, version 2.01. It holds 15 reactions and 21 genes.
Reactions are grouped by the subsystem they have in other AGORA2 strains.

reaction | equation | compartment | EC | gene rule | PMID
5aizc decarboxylase | 5-amino-1-(5-phospho-D-ribosyl)imidazole-4-carboxylate + H+ => 5-amino-1-(5-phospho-D-ribosyl)imidazole + CO2 | cytoplasm | 4.1.1.21 | (KP700603_RS11105 and KP700603_RS11100) or KP700603_RS11100 or KP700603_RS11105 | -
5-Hydroxyisourate amidohydrolase | 5-Hydroxyisourate + H2O <=> 5-Hydroxy-2-oxo-4-ureido-2,5-dihydro-1H-imidazole-5-carboxylate + H+ | cytoplasm | - | WP_004204543.1 or WP_004206505.1 or KP700603_RS11810 | -
Adenosine Deaminase | Adenosine + H2O + H+ => Inosine + Ammonium | cytoplasm | 3.5.4.4 | WP_004202835.1 or KP700603_RS18580 | -
Purine-Nucleoside Phosphorylase (Inosine) | Inosine + phosphate <=> Hypoxanthine + alpha-D-Ribose 1-phosphate | cytoplasm | 2.4.2.1, 2.4.2.15 | KP700603_RS13255 or WP_004886539.1 | -
Purine-Nucleoside Phosphorylase (Deoxyinosine) | Deoxyinosine + phosphate <=> 2-Deoxy-D-ribose 1-phosphate + Hypoxanthine | cytoplasm | 2.4.2.1, 2.4.2.4 | KP700603_RS13255 or WP_004886539.1 | -
Purine-Nucleoside Phosphorylase (Deoxyadenosine) | 2-deoxyadenosine + phosphate <=> 2-Deoxy-D-ribose 1-phosphate + Adenine | cytoplasm | 2.4.2.1 | KP700603_RS13255 or WP_004886539.1 | -
Purine-Nucleoside Phosphorylase (Deoxyguanosine) | Deoxyguanosine + phosphate <=> 2-Deoxy-D-ribose 1-phosphate + Guanine | cytoplasm | 2.4.2.1, 2.4.2.4 | KP700603_RS13255 or WP_004886539.1 | -
Guanine Deaminase | Guanine + H2O + H+ => Ammonium + Xanthine | cytoplasm | 3.5.4.3 | KP700603_RS19425 or WP_004202546.1 or WP_004202835.1 or KP700603_RS18580 | -
Xanthine phosphoribosyltransferase, reversible | Diphosphate + Xanthosine 5-phosphate <=> 5-Phospho-alpha-D-ribose 1-diphosphate + Xanthine | cytoplasm | 2.4.2.22, 2.4.2.8 | KP700603_RS12520 or KP700603_RS11380 or WP_002889733.1 | -
Purine-Nucleoside Phosphorylase (Guanosine) | Guanosine + phosphate <=> Guanine + alpha-D-Ribose 1-phosphate | cytoplasm | 2.4.2.1, 2.4.2.15 | KP700603_RS13255 or WP_004886539.1 | -
Purine nucleoside:orthophosphate ribosyltransferase | Nebularine + phosphate <=> Purine + alpha-D-Ribose 1-phosphate | cytoplasm | - | WP_004886539.1 | -
adenosine hydrolase | Adenosine + H2O => Adenine + D-ribose | cytoplasm | 3.2.2.8 | KP700603_RS13060 or KP700603_RS18815 or WP_004203536.1 or KP700603_RS16090 | -
Allantoate amidinohydrolase | allantoate + H2O <=> (-)-Ureidoglycolate + Urea | cytoplasm | 3.5.3.4 | WP_004886086.1 | -
(S)(+)-Allantoin racemase | Allantoin <=> (R)-Allantoin | cytoplasm | - | KP700603_RS19440 | -
5-Nucleotidase (IMP) | H2O + IMP => Inosine + phosphate | cytoplasm | 3.1.3.5, 3.1.3.99 | KP700603_RS11020 | -

Genes: KP700603_RS11105, KP700603_RS11100, WP_004204543.1, WP_004206505.1, KP700603_RS11810, WP_004202835.1, KP700603_RS18580, KP700603_RS13060, KP700603_RS18815, WP_004203536.1, KP700603_RS16090, WP_004886086.1, KP700603_RS19440, KP700603_RS19425, WP_004202546.1, KP700603_RS11020, WP_004886539.1, KP700603_RS13255, KP700603_RS12520, KP700603_RS11380, WP_002889733.1